One subsystem of Path2Models BMID000000141874, a genome-scale metabolic model of Sphaerobacter thermophilus (strain DSM 20745 / S 6022): 21 reactions and 35 genes.
The model assigns no subsystems; reactions are grouped by the KEGG pathway of their KEGG reaction, so a group may be only a fragment of its pathway. Arrows are two-way because the pipeline did not curate directions.

1. L-Phenylalanine:2-oxoglutarate aminotransferase, EC 2.6.1.1, 2.6.1.24, 2.6.1.42, 2.6.1.5, 2.6.1.57, 2.6.1.58, 2.6.1.60, 2.6.1.7, 2.6.1.9
   2-oxoglutarate + L-phenylalanine ⇌ keto-phenylpyruvate + L-glutamate  (intracellular)
   Genes: Sthe_0434 or Sthe_0843 or Sthe_2604 or Sthe_3070
   KEGG R00694

2. D-phenylalanine:acceptor oxidoreductase (deaminating), EC 1.4.99.1
   H2O + D-phenylalanine zwitterion + an oxidized electron acceptor ⇌ NH4(+) + keto-phenylpyruvate + AH2  (intracellular)
   Genes: Sthe_0189
   KEGG R01374

3. Phenethylamine:oxygen oxidoreductase (deaminating), EC 1.4.3.21, 1.4.3.22, 1.4.3.4, 1.4.3.6
   H2O + dioxygen + phenylethylamine ⇌ NH4(+) + hydrogen peroxide + phenylacetaldehyde  (intracellular)
   Genes: Sthe_2982 or MetaCyc_GHJN_3043_MONOMER
   KEGG R02613

4. 2-phenylacetamide amidohydrolase, EC 3.5.1.4
   H(+) + H2O + 2-phenylacetamide ⇌ H(+) + NH4(+) + phenylacetate  (intracellular)
   Genes: Sthe_1222 or Sthe_1831 or Sthe_3255 or Sthe_3293
   KEGG R02540

5. L-phenylalanine:NAD+ oxidoreductase (deaminating), EC 1.4.1.20, 1.4.1.9
   H2O + NAD(+) + L-phenylalanine ⇌ H(+) + NADH(2-) + NH4(+) + keto-phenylpyruvate  (intracellular)
   Genes: Sthe_0434 or Sthe_0843 or Sthe_2604 or Sthe_3070
   KEGG R00688

6. trans-cinnamate,NADH:oxygen oxidoreductase (2,3-hydroxylating), EC 1.14.12.19
   H(+) + NADH(2-) + dioxygen + (2E)-3-phenylprop-2-enoate ⇌ (2E)-3-(cis-5,6-dihydroxycyclohexa-1,3-dien-1-yl)prop-2-enoate + NAD(+)  (intracellular)
   Genes: Sthe_3233
   KEGG R06783

7. 3-phenylpropanoate,NADH:oxygen oxidoreductase (2,3-hydroxylating), EC 1.14.12.19
   H(+) + NADH(2-) + 3-phenylpropionate + dioxygen ⇌ 3-(cis-5,6-dihydroxycyclohexa-1,3-dienyl)propanoate + NAD(+)  (intracellular)
   Genes: Sthe_3233
   KEGG R06782

8. (S)-3-hydroxyacyl-CoA:NAD+ oxidoreductase, EC 1.1.1.157, 1.1.1.35
   H(+) + NADH(2-) + 3-oxoadipyl-CoA(5-) ⇌ 3-hydroxyadipyl-CoA + NAD(+)  (intracellular)
   Genes: Sthe_0255 or Sthe_1202 or MetaCyc_GHJN_2984_MONOMER or MetaCyc_GHJN_255_MONOMER or MetaCyc_GHJN_1513_MONOMER
   KEGG R06941

9. (3S)-3-hydroxyacyl-CoA hydro-lyase, EC 4.2.1.17
   H2O + 2,3-didehydroadipoyl-CoA ⇌ 3-hydroxyadipyl-CoA  (intracellular)
   Genes: Sthe_2576
   KEGG R06942

10. acetaldehyde:NAD+ oxidoreductase (CoA-acetylating), EC 1.2.1.10
   H(+) + NADH(2-) + acetyl-CoA(4-) ⇌ CoA + acetaldehyde + NAD(+)  (intracellular)
   Genes: MetaCyc_GHJN_2966_MONOMER or MetaCyc_GHJN_820_MONOMER or MetaCyc_GHJN_1705_MONOMER
   KEGG R00228

11. Phenylacetaldehyde:NAD+ oxidoreductase, EC 1.2.1.39, 1.2.1.5
   H2O + phenylacetaldehyde + NAD(+) ⇌ 2 H(+) + NADH(2-) + phenylacetate  (intracellular)
   Genes: MetaCyc_GHJN_359_MONOMER
   KEGG R02536

12. Phenylacetate:CoA ligase, EC 6.2.1.-, 6.2.1.30
   diphosphate(3-) + AMP + phenylacetyl-CoA(4-) ⇌ CoA + ATP + phenylacetate  (intracellular)
   Genes: Sthe_2573 or Sthe_2823 or MetaCyc_GHJN_2628_MONOMER or MetaCyc_GHJN_2879_MONOMER
   KEGG R02539

13. L-Phenylalanine:oxygen oxidoreductase (deaminating), EC 1.4.3.2
   H2O + dioxygen + L-phenylalanine ⇌ NH4(+) + keto-phenylpyruvate + hydrogen peroxide  (intracellular)
   Genes: Sthe_0434 or Sthe_0843 or Sthe_2604 or Sthe_3070
   KEGG R00689

14. L-phenylalanine:pyruvate aminotransferase, EC 2.6.1.58
   pyruvate + L-phenylalanine ⇌ keto-phenylpyruvate + L-alanine zwitterion  (intracellular)
   Genes: Sthe_0434 or Sthe_0843 or Sthe_2604 or Sthe_3070
   KEGG R00692

15. 2-(1,2-epoxy-1,2-dihydrophenyl)acetyl-CoA isomerase, EC 5.3.3.18
   oxepin-CoA ⇌ 2-(1,2-epoxy-1,2-dihydrophenyl)acetyl-CoA  (intracellular)
   Genes: Sthe_2577 or MetaCyc_GHJN_2632_MONOMER
   KEGG R09837

16. phenylacetyl-CoA:oxygen oxidoreductase (1,2-epoxidizing), EC 1.14.13.149
   H2O + 2-(1,2-epoxy-1,2-dihydrophenyl)acetyl-CoA + NADP(+) ⇌ H(+) + dioxygen + phenylacetyl-CoA(4-) + NADPH  (intracellular)
   Genes: Sthe_2567 or Sthe_2568 or Sthe_2569 or Sthe_2570 or MetaCyc_GHJN_2622_MONOMER
   KEGG R09838

17. Succinyl-CoA:acetyl-CoA C-acyltransferase, EC 2.3.1.-, 2.3.1.16, 2.3.1.174
   CoA + 3-oxoadipyl-CoA(5-) ⇌ acetyl-CoA(4-) + succinyl-CoA(5-)  (intracellular)
   Genes: Sthe_2922
   KEGG R00829

18. R09839
   CoA + 3-oxo-5,6-dehydrosuberyl-CoA ⇌ acetyl-CoA(4-) + 2,3-didehydroadipoyl-CoA  (intracellular)
   Genes: Sthe_2577
   KEGG R09839

19. 2-oxepin-2(3H)-ylideneacetyl-CoA hydrolyase, EC 3.7.1.16
   H2O + oxepin-CoA ⇌ 3-oxo-5,6-dehydrosuberyl-CoA semialdehyde  (intracellular)
   KEGG R09836

20. 3-oxo-5,6-dehydrosuberyl-CoA semialdehyde:NADP+ oxidoreductase, EC 1.17.1.7
   H2O + 3-oxo-5,6-dehydrosuberyl-CoA semialdehyde + NADP(+) ⇌ 2 H(+) + 3-oxo-5,6-dehydrosuberyl-CoA + NADPH  (intracellular)
   KEGG R09820

21. N-Benzoylglycine amidohydrolase, EC 3.5.1.32
   benzoate + glycine ⇌ N-benzoylglycine + H2O  (intracellular)
   Genes: MetaCyc_GHJN_2683_MONOMER
   KEGG R01424

Subsystem: Phenylalanine metabolism